# mRNA surveillance pathway - Thermococcus sp. 4557
KEGG pathway the03015
Organism: Thermococcus sp. 4557 (Prokaryotes > Archaea > Methanobacteriota > Thermococcus)
The steps and any description are KEGG's general ones. This genome's genes are matched to them by orthology.
Class: Genetic Information Processing > Translation

The mRNA surveillance pathway is a quality control mechanism that detects and degrades abnormal mRNAs. These pathways include nonsense-mediated mRNA decay (NMD), nonstop mRNA decay (NSD), and no-go decay (NGD). NMD is a mechanism that eliminates mRNAs containing premature translation-termination codons (PTCs). In vertebrates, PTCs trigger efficient NMD when located upstream of an exon junction complex (EJC). Upf3, together with Upf1 and Upf2, may signal the presence of the PTC to the 5'end of the transcript, resulting in decapping and rapid exonucleolytic digestion of the mRNA. In the NSD pathway, which targets mRNAs lacking termination codons, the ribosome is believed to translate through the 3' untranslated region and stall at the end of the poly(A) tail. NSD involves an eRF3-like protein, Ski7p, which is hypothesized to bind the empty A site of the ribosome and recruit the exosome to degrade the mRNA from the 3' end. NGD targets mRNAs with stalls in translation elongation for endonucleolytic cleavage in a process involving the Dom34 and Hbs1 proteins.

Genes
- GQS_02635: peptide chain release factor 1 [K03265]
- GQS_01725: cell division protein [K06965]
